# Purine metabolism - Chlamydia trachomatis F/SotonF3
KEGG pathway ctrf00230
Organism: Chlamydia trachomatis F/SotonF3 (Prokaryotes > Bacteria > Chlamydiota > Chlamydia)
Genes are placed on KEGG's reference pathway by orthology. The organism may not use every step.
Only part of this genome's gene assignments is listed here.
Class: Metabolism > Nucleotide metabolism

Deoxyribonucleotide biosynthesis, ADP/GDP/CDP/UDP => dATP/dGTP/dCTP/dUTP (module M00053, complete in this genome):
1. ADP => dADP. dADP + Thioredoxin disulfide + H2O <=> Thioredoxin + ADP (R02017, EC 1.17.4.1). Catalysed by ribonucleoside-diphosphate reductase alpha chain: SOTONF3_00884; ribonucleoside-diphosphate reductase beta chain: SOTONF3_00885.
2. dADP <=> dATP. ATP + dADP <=> ADP + dATP (R01137, EC 2.7.4.6). Catalysed by nucleoside-diphosphate kinase: SOTONF3_00530.
3. New starting compound: GDP => dGDP. dGDP + Thioredoxin disulfide + H2O <=> GDP + Thioredoxin (R02019, EC 1.17.4.1). Catalysed by ribonucleoside-diphosphate reductase alpha chain: SOTONF3_00884; ribonucleoside-diphosphate reductase beta chain: SOTONF3_00885.
4. dGDP <=> dGTP. ATP + dGDP <=> ADP + dGTP (R01857, EC 2.7.4.6). Catalysed by nucleoside-diphosphate kinase: SOTONF3_00530.
5. New starting compound: CDP => dCDP. dCDP + Thioredoxin disulfide + H2O <=> Thioredoxin + CDP (R02024, EC 1.17.4.1). Catalysed by ribonucleoside-diphosphate reductase alpha chain: SOTONF3_00884; ribonucleoside-diphosphate reductase beta chain: SOTONF3_00885.
6. dCDP => dCTP. ATP + dCDP <=> ADP + dCTP (R02326, EC 2.7.4.6). Catalysed by nucleoside-diphosphate kinase: SOTONF3_00530.
7. New starting compound: UDP => dUDP. dUDP + Thioredoxin disulfide + H2O <=> Thioredoxin + UDP (R02018, EC 1.17.4.1). Catalysed by ribonucleoside-diphosphate reductase alpha chain: SOTONF3_00884; ribonucleoside-diphosphate reductase beta chain: SOTONF3_00885.
8. dUDP => dUTP. ATP + dUDP <=> ADP + dUTP (R02331, EC 2.7.4.6). Catalysed by nucleoside-diphosphate kinase: SOTONF3_00530.

Adenine ribonucleotide degradation, AMP => Urate (module M00958, partly present):
1. AMP => IMP. Reaction R00181.
2. IMP => Inosine. IMP + H2O <=> Inosine + Orthophosphate (R01126, EC 3.1.3.5). Catalysed by 5'/3'-nucleotidase: SOTONF3_00225.
3. From the substrate of step 1: AMP => Adenosine. AMP + H2O <=> Adenosine + Orthophosphate (R00183, EC 3.1.3.5). Catalysed by 5'/3'-nucleotidase: SOTONF3_00225.
4. Adenosine => Inosine. Adenosine + H2O <=> Inosine + Ammonia (R01560, EC 3.5.4.4). Catalysed by purine-nucleoside/S-methyl-5'-thioadenosine phosphorylase / adenosine deaminase: SOTONF3_00059.
5. Inosine <=> Hypoxanthine. Inosine + Orthophosphate <=> Hypoxanthine + alpha-D-Ribose 1-phosphate (R01863, EC 2.4.2.1). Catalysed by purine-nucleoside/S-methyl-5'-thioadenosine phosphorylase / adenosine deaminase: SOTONF3_00059.
6. Hypoxanthine => Xanthine. Reaction R01768 or R01769.
7. Xanthine => Urate. Reaction R02103 or R02107.

Adenine ribonucleotide biosynthesis, IMP => ADP,ATP (module M00049, partly present):
1. IMP => N6-(1,2-Dicarboxyethyl)-AMP. Reaction R01135.
2. N6-(1,2-Dicarboxyethyl)-AMP => AMP. Reaction R01083.
3. AMP <=> ADP. ATP + AMP <=> 2 ADP (R00127, EC 2.7.4.3). Catalysed by adenylate kinase: SOTONF3_00130.
4. ADP <=> ATP. ATP + NDP <=> ADP + Nucleoside triphosphate (R00331, EC 2.7.4.6). Catalysed by nucleoside-diphosphate kinase: SOTONF3_00530.

Guanine ribonucleotide biosynthesis, IMP => GDP,GTP (module M00050, partly present):
1. IMP => Xanthosine 5'-phosphate. Reaction R01130.
2. Xanthosine 5'-phosphate => GMP. Reaction R01230 or R01231.
3. GMP <=> GDP. ATP + GMP <=> ADP + GDP (R00332, EC 2.7.4.8). Catalysed by guanylate kinase: SOTONF3_00032.
4. GDP <=> GTP. ATP + GDP <=> ADP + GTP (R00330, EC 2.7.4.6). Catalysed by nucleoside-diphosphate kinase: SOTONF3_00530.

Guanine ribonucleotide degradation, GMP => Urate (module M00959, partly present):
1. GMP => Guanosine. GMP + H2O <=> Guanosine + Orthophosphate (R01227, EC 3.1.3.5). Catalysed by 5'/3'-nucleotidase: SOTONF3_00225.
2. Guanosine <=> Guanine. Guanosine + Orthophosphate <=> Guanine + alpha-D-Ribose 1-phosphate (R02147, EC 2.4.2.1). Catalysed by purine-nucleoside/S-methyl-5'-thioadenosine phosphorylase / adenosine deaminase: SOTONF3_00059.
3. Guanine => Xanthine. Reaction R01676.
4. Xanthine => Urate. Reaction R02103 or R02107.

Further reactions:
AMP => Adenine. AMP + H2O <=> Adenine + D-Ribose 5-phosphate (R00182, EC 3.2.2.4). Catalysed by AMP nucleosidase: SOTONF3_00803.
dAMP <=> dADP. ATP + dAMP <=> ADP + dADP (R01547, EC 2.7.4.3). Catalysed by adenylate kinase: SOTONF3_00130.
dAMP <=> Deoxyadenosine. dAMP + H2O <=> Deoxyadenosine + Orthophosphate (R02088, EC 3.1.3.5). Catalysed by 5'/3'-nucleotidase: SOTONF3_00225.
Adenosine <=> Adenine. Adenosine + Orthophosphate <=> Adenine + alpha-D-Ribose 1-phosphate (R01561, EC 2.4.2.1). Catalysed by purine-nucleoside/S-methyl-5'-thioadenosine phosphorylase / adenosine deaminase: SOTONF3_00059.
Xanthosine 5'-phosphate => Xanthosine. Xanthosine 5'-phosphate + H2O <=> Xanthosine + Orthophosphate (R02719, EC 3.1.3.5). Catalysed by 5'/3'-nucleotidase: SOTONF3_00225.
dGTP => dGMP. dGTP + H2O <=> dGMP + Diphosphate (R01855, EC 3.6.1.-). Catalysed by XTP/dITP diphosphohydrolase: SOTONF3_00640.
dGMP <=> Deoxyguanosine. dGMP + H2O <=> Deoxyguanosine + Orthophosphate (R01968, EC 3.1.3.5). Catalysed by 5'/3'-nucleotidase: SOTONF3_00225.
dGMP <=> dGDP. ATP + dGMP <=> ADP + dGDP (R02090, EC 2.7.4.8). Catalysed by guanylate kinase: SOTONF3_00032.
dZMP => dZDP. dZMP + ATP <=> dZDP + ADP (R12852, EC 2.7.4.8). Catalysed by guanylate kinase: SOTONF3_00032.
dZDP => dZTP. dZDP + ATP <=> dZTP + ADP (R12853, EC 2.7.4.6). Catalysed by nucleoside-diphosphate kinase: SOTONF3_00530.
IDP <=> ITP. ATP + IDP <=> ADP + ITP (R00722, EC 2.7.4.6). Catalysed by nucleoside-diphosphate kinase: SOTONF3_00530.
ITP => IMP. ITP + H2O <=> IMP + Diphosphate (R00720, EC 3.6.1.66). Catalysed by XTP/dITP diphosphohydrolase: SOTONF3_00640.
XTP => Xanthosine 5'-phosphate. XTP + H2O <=> Xanthosine 5'-phosphate + Diphosphate (R02720, EC 3.6.1.66). Catalysed by XTP/dITP diphosphohydrolase: SOTONF3_00640.
dIDP <=> dITP. ATP + dIDP <=> ADP + dITP (R03530, EC 2.7.4.6). Catalysed by nucleoside-diphosphate kinase: SOTONF3_00530.
dITP => 2'-Deoxyinosine 5'-phosphate. dITP + H2O <=> 2'-Deoxyinosine 5'-phosphate + Diphosphate (R03531, EC 3.6.1.66). Catalysed by XTP/dITP diphosphohydrolase: SOTONF3_00640.
3'-AMP => Adenosine. 3'-AMP + H2O <=> Adenosine + Orthophosphate (R01562, EC 3.1.3.6). Catalysed by 5'/3'-nucleotidase: SOTONF3_00225.
Guanosine 3'-phosphate => Guanosine. Guanosine 3'-phosphate + H2O <=> Guanosine + Orthophosphate (R02148, EC 3.1.3.6). Catalysed by 5'/3'-nucleotidase: SOTONF3_00225.

Modules complete in this genome:
Deoxyribonucleotide biosynthesis, ADP/GDP/CDP/UDP => dATP/dGTP/dCTP/dUTP (M00053)
